Amino sugar and nucleotide sugar metabolism in Lactiplantibacillus plantarum subsp. plantarum ATCC 14917 = JCM 1149 = CGMCC 1.2437
Subsystem of Lactobacillus plantarum subsp. plantarum ATCC 14917 = JCM 1149 = CGMCC 1.2437 (Tjmoutinho/Lactobacillus), a genome-scale metabolic model of Lactiplantibacillus plantarum subsp. plantarum ATCC 14917 = JCM 1149 = CGMCC 1.2437. It holds 15 reactions and 17 genes.
The model file names no subsystems; reactions are grouped by the subsystem or pathway that their identifiers have in BiGG, VMH, KEGG or MetaCyc, so a group may be only a fragment of its pathway.

- ATP + L-Arabinose ⇌ ADP + H+ + beta-L-Arabinose 1-phosphate in the cytosol. ATP:L-arabinose 1-phosphotransferase (EC 2.7.1.46), encoded by 525338_._16_._peg_._2625.
- CDPparatose ⇌ CDPtyvelose in the cytosol. CDP-3,6-dideoxy-D-glucose 2-epimerase (EC 5.1.3.10), encoded by 525338_._16_._peg_._1599.
- H2O + N-Acetyl-D-glucosamine 6-phosphate ⇌ Acetate + D-Glucosamine phosphate in the cytosol. N-Acetyl-D-glucosamine-6-phosphate amidohydrolase (EC 3.5.1.25), encoded by 525338_._16_._peg_._749.
- H2O + D-Glucosamine phosphate → NH3 + D-fructose-6-phosphate in the cytosol. D-glucosamine-6-phosphate aminohydrolase (ketol isomerizing) (EC 3.5.99.6), encoded by 525338_._16_._peg_._122.
- D-Glucosamine1-phosphate ⇌ D-Glucosamine phosphate in the cytosol. D-Glucosamine 1-phosphate 1,6-phosphomutase (EC 5.4.2.10), encoded by 525338_._16_._peg_._2944.
- N-Acetyl-D-glucosamine 6-phosphate ⇌ N-Acetylmannosamine 6-phosphate in the cytosol. N-Acetyl-D-glucosamine 6-phosphate 2-epimerase (EC 5.1.3.9), encoded by 525338_._16_._peg_._2602.
- ATP + N-Acetyl-D-mannosamine ⇌ ADP + H+ + N-Acetylmannosamine 6-phosphate in the cytosol. ATP:N-acyl-D-mannosamine 6-phosphotransferase (EC 2.7.1.60), encoded by 525338_._16_._peg_._2828 or 525338_._16_._peg_._366.
- NADP + UDP-MurNAc ⇌ NADPH + H+ + UDP-N-acetylglucosamine enolpyruvate in the cytosol. UDP-N-acetylmuramate:NADP+ oxidoreductase (EC 1.1.1.158, 1.3.1.98), encoded by 525338_._16_._peg_._2950.
- UDP-N-acetylglucosamine + Phosphoenolpyruvate ⇌ Phosphate + UDP-N-acetylglucosamine enolpyruvate in the cytosol. Phosphoenolpyruvate:UDP-N-acetyl-D-glucosamine 1-carboxyvinyl-transferase (EC 2.5.1.7), encoded by 525338_._16_._peg_._599 or 525338_._16_._peg_._977.
- Acetyl-CoA + D-Glucosamine1-phosphate → CoA + H+ + N-Acetyl-D-glucosamine1-phosphate in the cytosol. Acetyl-CoA:D-glucosamine-1-phosphate N-acetyltransferase (EC 2.3.1.157), encoded by 525338_._16_._peg_._996 and 525338_._16_._peg_._996.
- UTP + N-Acetyl-D-glucosamine1-phosphate ⇌ PPi + UDP-N-acetylglucosamine in the cytosol. UTP:N-acetyl-alpha-D-glucosamine-1-phosphate uridylyltransferase (EC 2.7.7.23), encoded by (525338_._16_._peg_._996 and 525338_._16_._peg_._996) or 525338_._16_._peg_._295.
- H2O + UDP-N-acetylglucosamine → UDP + N-Acetyl-D-mannosamine in the cytosol. UDP-N-acetyl-D-glucosamine 2-epimerase (EC 3.2.1.183, 5.1.3.14), encoded by 525338_._16_._peg_._1599.
- UDP-N-acetylglucosamine ⇌ UDP-N-acetyl-D-galactosamine in the cytosol. UDP-N-acetyl-D-glucosamine 4-epimerase (EC 5.1.3.2, 5.1.3.7), encoded by 525338_._16_._peg_._1033 or 525338_._16_._peg_._2528 or 525338_._16_._peg_._673.
- UDP-N-acetylglucosamine ⇌ UDP-N-acetyl-D-mannosamine in the cytosol. UDP-N-acetyl-D-glucosamine 2-epimerase (EC 5.1.3.14), encoded by 525338_._16_._peg_._1599.
- ATP + D-Galacturonate ⇌ ADP + H+ + D-Galacturonate 1-phosphate in the cytosol. ATP:D-galacturonate 1-phosphotransferase (EC 2.7.1.44), encoded by 525338_._16_._peg_._2719.

Genes: 525338_._16_._peg_._2625, 525338_._16_._peg_._1599, 525338_._16_._peg_._1033, 525338_._16_._peg_._2528, 525338_._16_._peg_._673, 525338_._16_._peg_._749, 525338_._16_._peg_._2828, 525338_._16_._peg_._366, 525338_._16_._peg_._122, 525338_._16_._peg_._2602, 525338_._16_._peg_._2950, 525338_._16_._peg_._599, 525338_._16_._peg_._977, 525338_._16_._peg_._996, 525338_._16_._peg_._2719, 525338_._16_._peg_._2944, 525338_._16_._peg_._295